# Fatty acid metabolism - Streptococcus pyogenes NZ131 (serotype M49)
KEGG pathway soz01212
Organism: Streptococcus pyogenes NZ131 (serotype M49) (Prokaryotes > Bacteria > Bacilli > Streptococcus)
Projected from a reference pathway through KEGG orthologs, so not all of it need apply to this organism.
Class: Pathway map

Fatty acid biosynthesis, elongation (module M00083, complete in this genome):
1. Acetyl-[acyl-carrier protein] + Malonyl-[acyl-carrier protein] => Acetoacetyl-[acp]. Acetyl-[acyl-carrier protein] + Malonyl-[acyl-carrier protein] <=> Acetoacetyl-[acp] + CO2 + Acyl-carrier protein (R04355, EC 2.3.1.179). Catalysed by 3-oxoacyl-[acyl-carrier-protein] synthase II: fabF (Spy49_1364c).
2. Acetoacetyl-[acp] => (3R)-3-Hydroxybutanoyl-[acyl-carrier protein]. (3R)-3-Hydroxybutanoyl-[acyl-carrier protein] + NADP+ <=> Acetoacetyl-[acp] + NADPH + H+ (R04533, EC 1.1.1.100). Catalysed by 3-oxoacyl-[acyl-carrier protein] reductase: Spy49_0372, fabG (Spy49_1365c).
3. (3R)-3-Hydroxybutanoyl-[acyl-carrier protein] => But-2-enoyl-[acyl-carrier protein]. (3R)-3-Hydroxybutanoyl-[acyl-carrier protein] <=> But-2-enoyl-[acyl-carrier protein] + H2O (R04428, EC 4.2.1.59). Catalysed by 3-hydroxyacyl-[acyl-carrier-protein] dehydratase: fabz (Spy49_1362c).
4. But-2-enoyl-[acyl-carrier protein] => Butyryl-[acp]. Butyryl-[acp] + NAD+ <=> But-2-enoyl-[acyl-carrier protein] + NADH + H+ (R04429, EC 1.3.1.9). Catalysed by enoyl-[acyl-carrier protein] reductase II: fabK (Spy49_1367c).
5. Butyryl-[acp] + Malonyl-[acyl-carrier protein] => 3-Oxohexanoyl-[acp]. Butyryl-[acp] + Malonyl-[acyl-carrier protein] <=> 3-Oxohexanoyl-[acp] + CO2 + Acyl-carrier protein (R04952, EC 2.3.1.179). Catalysed by 3-oxoacyl-[acyl-carrier-protein] synthase II: fabF.
6. 3-Oxohexanoyl-[acp] => (3R)-3-Hydroxyhexanoyl-[acyl-carrier protein]. (3R)-3-Hydroxyhexanoyl-[acyl-carrier protein] + NADP+ <=> 3-Oxohexanoyl-[acp] + NADPH + H+ (R04953, EC 1.1.1.100). Catalysed by 3-oxoacyl-[acyl-carrier protein] reductase: Spy49_0372, fabG.
7. (3R)-3-Hydroxyhexanoyl-[acyl-carrier protein] => trans-Hex-2-enoyl-[acp]. (3R)-3-Hydroxyhexanoyl-[acyl-carrier protein] <=> trans-Hex-2-enoyl-[acp] + H2O (R04954, EC 4.2.1.59). Catalysed by 3-hydroxyacyl-[acyl-carrier-protein] dehydratase: fabz.
8. trans-Hex-2-enoyl-[acp] => Hexanoyl-[acp]. Hexanoyl-[acp] + NAD+ <=> trans-Hex-2-enoyl-[acp] + NADH + H+ (R04955, EC 1.3.1.9). Catalysed by enoyl-[acyl-carrier protein] reductase II: fabK.
9. Hexanoyl-[acp] + Malonyl-[acyl-carrier protein] => 3-Oxooctanoyl-[acp]. Hexanoyl-[acp] + Malonyl-[acyl-carrier protein] <=> 3-Oxooctanoyl-[acp] + CO2 + Acyl-carrier protein (R04957, EC 2.3.1.179). Catalysed by 3-oxoacyl-[acyl-carrier-protein] synthase II: fabF.
10. 3-Oxooctanoyl-[acp] => (3R)-3-Hydroxyoctanoyl-[acyl-carrier protein]. (3R)-3-Hydroxyoctanoyl-[acyl-carrier protein] + NADP+ <=> 3-Oxooctanoyl-[acp] + NADPH + H+ (R04536, EC 1.1.1.100). Catalysed by 3-oxoacyl-[acyl-carrier protein] reductase: Spy49_0372, fabG.
11. (3R)-3-Hydroxyoctanoyl-[acyl-carrier protein] => trans-Oct-2-enoyl-[acp]. (3R)-3-Hydroxyoctanoyl-[acyl-carrier protein] <=> trans-Oct-2-enoyl-[acp] + H2O (R04537, EC 4.2.1.59). Catalysed by 3-hydroxyacyl-[acyl-carrier-protein] dehydratase: fabz.
12. trans-Oct-2-enoyl-[acp] => Octanoyl-[acp]. Octanoyl-[acp] + NAD+ <=> trans-Oct-2-enoyl-[acp] + NADH + H+ (R04958, EC 1.3.1.9). Catalysed by enoyl-[acyl-carrier protein] reductase II: fabK.
13. Octanoyl-[acp] + Malonyl-[acyl-carrier protein] => 3-Oxodecanoyl-[acp]. Octanoyl-[acp] + Malonyl-[acyl-carrier protein] <=> 3-Oxodecanoyl-[acp] + CO2 + Acyl-carrier protein (R04960, EC 2.3.1.179). Catalysed by 3-oxoacyl-[acyl-carrier-protein] synthase II: fabF.
14. 3-Oxodecanoyl-[acp] => (3R)-3-Hydroxydecanoyl-[acyl-carrier protein]. (3R)-3-Hydroxydecanoyl-[acyl-carrier protein] + NADP+ <=> 3-Oxodecanoyl-[acp] + NADPH (R04534, EC 1.1.1.100). Catalysed by 3-oxoacyl-[acyl-carrier protein] reductase: Spy49_0372, fabG.
15. (3R)-3-Hydroxydecanoyl-[acyl-carrier protein] => trans-Dec-2-enoyl-[acp]. (3R)-3-Hydroxydecanoyl-[acyl-carrier protein] <=> trans-Dec-2-enoyl-[acp] + H2O (R04535, EC 4.2.1.59). Catalysed by 3-hydroxyacyl-[acyl-carrier-protein] dehydratase: fabz.
16. trans-Dec-2-enoyl-[acp] => Decanoyl-[acp]. Decanoyl-[acp] + NAD+ <=> trans-Dec-2-enoyl-[acp] + NADH + H+ (R04961, EC 1.3.1.9). Catalysed by enoyl-[acyl-carrier protein] reductase II: fabK.
17. Decanoyl-[acp] + Malonyl-[acyl-carrier protein] => 3-Oxododecanoyl-[acp]. Decanoyl-[acp] + Malonyl-[acyl-carrier protein] <=> 3-Oxododecanoyl-[acp] + CO2 + Acyl-carrier protein (R04963, EC 2.3.1.179). Catalysed by 3-oxoacyl-[acyl-carrier-protein] synthase II: fabF.
18. 3-Oxododecanoyl-[acp] => (3R)-3-Hydroxydodecanoyl-[acyl-carrier protein]. (3R)-3-Hydroxydodecanoyl-[acyl-carrier protein] + NADP+ <=> 3-Oxododecanoyl-[acp] + NADPH + H+ (R04964, EC 1.1.1.100). Catalysed by 3-oxoacyl-[acyl-carrier protein] reductase: Spy49_0372, fabG.
19. (3R)-3-Hydroxydodecanoyl-[acyl-carrier protein] => trans-Dodec-2-enoyl-[acp]. (3R)-3-Hydroxydodecanoyl-[acyl-carrier protein] <=> trans-Dodec-2-enoyl-[acp] + H2O (R04965, EC 4.2.1.59). Catalysed by 3-hydroxyacyl-[acyl-carrier-protein] dehydratase: fabz.
20. trans-Dodec-2-enoyl-[acp] => Dodecanoyl-[acyl-carrier protein]. Dodecanoyl-[acyl-carrier protein] + NAD+ <=> trans-Dodec-2-enoyl-[acp] + NADH + H+ (R04724, EC 1.3.1.9). Catalysed by enoyl-[acyl-carrier protein] reductase II: fabK.
21. Dodecanoyl-[acyl-carrier protein] + Malonyl-[acyl-carrier protein] => 3-Oxotetradecanoyl-[acp]. Dodecanoyl-[acyl-carrier protein] + Malonyl-[acyl-carrier protein] <=> 3-Oxotetradecanoyl-[acp] + CO2 + Acyl-carrier protein (R04726, EC 2.3.1.179). Catalysed by 3-oxoacyl-[acyl-carrier-protein] synthase II: fabF.
22. 3-Oxotetradecanoyl-[acp] => (3R)-3-Hydroxytetradecanoyl-[acyl-carrier protein]. (3R)-3-Hydroxytetradecanoyl-[acyl-carrier protein] + NADP+ <=> 3-Oxotetradecanoyl-[acp] + NADPH + H+ (R04566, EC 1.1.1.100). Catalysed by 3-oxoacyl-[acyl-carrier protein] reductase: Spy49_0372, fabG.
23. (3R)-3-Hydroxytetradecanoyl-[acyl-carrier protein] => trans-Tetradec-2-enoyl-[acp]. (3R)-3-Hydroxytetradecanoyl-[acyl-carrier protein] <=> trans-Tetradec-2-enoyl-[acp] + H2O (R04568, EC 4.2.1.59). Catalysed by 3-hydroxyacyl-[acyl-carrier-protein] dehydratase: fabz.
24. trans-Tetradec-2-enoyl-[acp] => Tetradecanoyl-[acp]. Tetradecanoyl-[acp] + NAD+ <=> trans-Tetradec-2-enoyl-[acp] + NADH + H+ (R04966, EC 1.3.1.9). Catalysed by enoyl-[acyl-carrier protein] reductase II: fabK.
25. Tetradecanoyl-[acp] + Malonyl-[acyl-carrier protein] => 3-Oxohexadecanoyl-[acp]. Tetradecanoyl-[acp] + Malonyl-[acyl-carrier protein] <=> 3-Oxohexadecanoyl-[acp] + CO2 + Acyl-carrier protein (R04968, EC 2.3.1.179). Catalysed by 3-oxoacyl-[acyl-carrier-protein] synthase II: fabF.
26. 3-Oxohexadecanoyl-[acp] => (3R)-3-Hydroxypalmitoyl-[acyl-carrier protein]. (3R)-3-Hydroxypalmitoyl-[acyl-carrier protein] + NADP+ <=> 3-Oxohexadecanoyl-[acp] + NADPH + H+ (R04543, EC 1.1.1.100). Catalysed by 3-oxoacyl-[acyl-carrier protein] reductase: Spy49_0372, fabG.
27. (3R)-3-Hydroxypalmitoyl-[acyl-carrier protein] => trans-Hexadec-2-enoyl-[acp]. (3R)-3-Hydroxypalmitoyl-[acyl-carrier protein] <=> trans-Hexadec-2-enoyl-[acp] + H2O (R04544, EC 4.2.1.59). Catalysed by 3-hydroxyacyl-[acyl-carrier-protein] dehydratase: fabz.
28. trans-Hexadec-2-enoyl-[acp] => Hexadecanoyl-[acp]. Hexadecanoyl-[acp] + NAD+ <=> trans-Hexadec-2-enoyl-[acp] + NADH + H+ (R04969, EC 1.3.1.9). Catalysed by enoyl-[acyl-carrier protein] reductase II: fabK.

Fatty acid biosynthesis, initiation (module M00082, complete in this genome):
1. Acetyl-CoA => Malonyl-CoA. ATP + Acetyl-CoA + HCO3- <=> ADP + Orthophosphate + Malonyl-CoA (R00742, EC 6.4.1.2). Catalysed by acetyl-CoA carboxylase, biotin carboxylase subunit: accC (Spy49_1361c); acetyl-CoA carboxylase carboxyl transferase subunit alpha: accA (Spy49_1359c); acetyl-CoA carboxylase carboxyl transferase subunit beta: accD (Spy49_1360c); acetyl-CoA carboxylase biotin carboxyl carrier protein: accB (Spy49_1363c).
2. Malonyl-CoA => Malonyl-[acyl-carrier protein]. Malonyl-CoA + Acyl-carrier protein <=> CoA + Malonyl-[acyl-carrier protein] (R01626, EC 2.3.1.39). Catalysed by [acyl-carrier-protein] S-malonyltransferase: fabD (Spy49_1366c).
3. From the substrate of step 1: Acetyl-CoA => Acetyl-[acyl-carrier protein]. Reaction R01624. No gene is listed for this step.
4. Acetyl-[acyl-carrier protein] + Malonyl-[acyl-carrier protein] => Acetoacetyl-[acp]. Reaction R04355 (fabF), as in step 1 of module M00083.
Alternative to steps 3-4: Acetyl-CoA + Malonyl-[acyl-carrier protein] => Acetoacetyl-[acp]. Acetyl-CoA + Malonyl-[acyl-carrier protein] <=> Acetoacetyl-[acp] + CoA + CO2 (R10707, EC 2.3.1.180). Catalysed by 3-oxoacyl-[acyl-carrier-protein] synthase III: fabH (Spy49_1369c).

Further reactions:
3-Oxohexanoyl-CoA <=> Butanoyl-CoA + Acetyl-CoA. Acetyl-CoA + Butanoyl-CoA <=> CoA + 3-Oxohexanoyl-CoA (R01177, EC 2.3.1.9). Catalysed by acetyl-CoA C-acetyltransferase: Spy49_0123, Spy49_0440, atoB (Spy49_1268).
Acetoacetyl-CoA <=> Acetyl-CoA. 2 Acetyl-CoA <=> CoA + Acetoacetyl-CoA (R00238, EC 2.3.1.9). Catalysed by acetyl-CoA C-acetyltransferase: Spy49_0123, Spy49_0440, atoB.
Hexadecanoic acid => Palmitoyl-CoA. ATP + Hexadecanoic acid + CoA <=> AMP + Palmitoyl-CoA + Diphosphate (R01280, EC 6.2.1.3). Catalysed by long-chain-fatty-acid---CoA ligase: Spy49_0441.
Hexadecanoyl-[acp] => 3-Oxostearoyl-[acp]. Hexadecanoyl-[acp] + Malonyl-[acyl-carrier protein] <=> 3-Oxostearoyl-[acp] + Acyl-carrier protein + CO2 (R07762, EC 2.3.1.179). Catalysed by 3-oxoacyl-[acyl-carrier-protein] synthase II: fabF.
3-Oxostearoyl-[acp] => (3R)-3-Hydroxyoctadecanoyl-[acyl-carrier protein]. 3-Oxostearoyl-[acp] + NADPH + H+ <=> (3R)-3-Hydroxyoctadecanoyl-[acyl-carrier protein] + NADP+ (R07763, EC 1.1.1.100). Catalysed by 3-oxoacyl-[acyl-carrier protein] reductase: Spy49_0372, fabG.
(3R)-3-Hydroxyoctadecanoyl-[acyl-carrier protein] => (2E)-Octadecenoyl-[acp]. (3R)-3-Hydroxyoctadecanoyl-[acyl-carrier protein] <=> (2E)-Octadecenoyl-[acp] + H2O (R07764, EC 2.3.1.-, 4.2.1.-). Catalysed by 3-hydroxyacyl-[acyl-carrier-protein] dehydratase: fabz.
(2E)-Octadecenoyl-[acp] => Octadecanoyl-[acyl-carrier protein]. (2E)-Octadecenoyl-[acp] + NADH + H+ <=> Octadecanoyl-[acyl-carrier protein] + NAD+ (R07765, EC 1.3.1.9). Catalysed by enoyl-[acyl-carrier protein] reductase II: fabK.

Modules complete in this genome:
beta-Oxidation, acyl-CoA synthesis (M00086)
Fatty acid biosynthesis, initiation (M00082)
Fatty acid biosynthesis, elongation (M00083)
